# Cardiolipin Biosynthesis CL(i-15:0/i-15:0/a-17:0/i-22:0) (PW539631)

Organism: Mus musculus
Category: Metabolic
Propagated by homology from PW451437

## Summary
Cardiolipin (CL) is an important component of the inner mitochondrial membrane where it constitutes about 20% of the total lipid composition. It is essential for the optimal function of numerous enzymes that are involved in mitochondrial energy metabolism (Wikipedia). Cardiolipin biosynthesis occurs mainly in the mitochondria, but there also exists an alternative synthesis route for CDP-diacylglycerol that takes place in the endoplasmic reticulum. This second route may supplement this pathway. All membrane-localized enzymes are coloured dark green in the image. First, dihydroxyacetone phosphate (or glycerone phosphate) from glycolysis is used by the cytosolic enzyme glycerol-3-phosphate dehydrogenase [NAD(+)] to synthesize sn-glycerol 3-phosphate. Second, the mitochondrial outer membrane enzyme glycerol-3-phosphate acyltransferase esterifies an acyl-group to the sn-1 position of sn-glycerol 3-phosphate to form 1-acyl-sn-glycerol 3-phosphate (lysophosphatidic acid or LPA). Third, the enzyme 1-acyl-sn-glycerol-3-phosphate acyltransferase converts LPA into phosphatidic acid (PA or 1,2-diacyl-sn-glycerol 3-phosphate) by esterifying an acyl-group to the sn-2 position of the glycerol backbone. PA is then transferred to the inner mitochondrial membrane to continue cardiolipin synthesis. Fourth, magnesium-dependent phosphatidate cytidylyltransferase catalyzes the conversion of PA into CDP-diacylglycerol. Fifth, CDP-diacylglycerol--glycerol-3-phosphate 3-phosphatidyltransferase synthesizes phosphatidylglycerophosphate (PGP). Sixth, phosphatidylglycerophosphatase and protein-tyrosine phosphatase dephosphorylates PGP to form phosphatidylglycerol (PG). Last, cardiolipin synthase catalyzes the synthesis of cardiolipin by transferring a phosphatidyl group from a second CDP-diacylglycerol to PG. It requires a divalent metal cation cofactor.

## Proteins
Glycerol-3-phosphate dehydrogenase [NAD(+)], cytoplasmic (Gpd1, P13707); Glycerol-3-phosphate dehydrogenase [NAD(+)], cytoplasmic (Gpd1, Q5DTS5); 1-Acyl-sn-glycerol-3-phosphate acyltransferase epsilon (Agpat5, Q9D1E8); 1-acyl-sn-glycerol-3-phosphate acyltransferase epsilon (Agpat5, Q8CGN6); Phosphatidate cytidylyltransferase 2 (Cds2, Q99L43); Phosphatidate cytidylyltransferase 2 (Cds2, Q6NSU1); CDP-diacylglycerol--glycerol-3-phosphate 3-phosphatidyltransferase, mitochondrial (Pgs1, Q8BHF7); CDP-diacylglycerol--glycerol-3-phosphate 3-phosphatidyltransferase, mitochondrial (Pgs1, Q8R4R7); Phosphatidylglycerophosphatase and protein-tyrosine phosphatase 1 (Ptpmt1, Q66GT5); Phosphatidylglycerophosphatase and protein-tyrosine phosphatase 1 (Ptpmt1, Q9D622); Glycerol-3-phosphate acyltransferase; Cardiolipin synthase

## Genes in the diagram
Gpam, Crls1

## Metabolites
CDP-DG(a-17:0/i-22:0); CDP-DG(i-15:0/i-15:0); Coenzyme A; Cytidine monophosphate; Cytidine triphosphate; Dihydroxyacetone phosphate; Glycerol 3-phosphate; Hydrogen Ion; Isopentadecanoyl-CoA; LysoPA(i-15:0/0:0); NAD; NADH; PA(i-15:0/i-15:0); PG(16:0/16:0); Phosphate; Pyrophosphate; Water

## Reactions among these elements
1. Dihydroxyacetone phosphate + NADH => Glycerol 3-phosphate + NAD; catalysed by Glycerol-3-phosphate dehydrogenase [NAD(+)], cytoplasmic (Gpd1)
2. Isopentadecanoyl-CoA + Glycerol 3-phosphate => Coenzyme A + LysoPA(i-15:0/0:0); catalysed by Glycerol-3-phosphate acyltransferase